MetaCyc:L-phenylalanine biosynthesis III (cytosolic, plants) in an organism or community that the file does not name
Subsystem of Model Exported from COBRA Toolbox (emilpaulitz/PCM), a genome-scale metabolic model of an organism or community that the file does not name. It holds 8 reactions and 4 genes.

reaction | equation | compartment | EC | gene rule | PMID
prephenate hydro-lyase (decarboxylating; phenylpyruvate-forming) | H+, proton + Prephenate + 64.8142 prot_G00405 → H2O, water + Phenylpyruvate + CO2, carbon dioxide | chloroplast | 4.2.1.91, 4.2.1.51 | ATKyr_1_1G17080 | -
prephenate hydro-lyase (decarboxylating; phenylpyruvate-forming) (reversible) | H2O, water + Phenylpyruvate + CO2, carbon dioxide + 1.70005 prot_G00405 → H+, proton + Prephenate | chloroplast | 4.2.1.91, 4.2.1.51 | ATKyr_1_1G17080 | -
prephenate hydro-lyase (decarboxylating; phenylpyruvate-forming) | H+, proton + Prephenate + 66.7847 prot_G00559 → H2O, water + Phenylpyruvate + CO2, carbon dioxide | chloroplast | 4.2.1.91, 4.2.1.51 | ATKyr_1_2G28540 | -
prephenate hydro-lyase (decarboxylating; phenylpyruvate-forming) (reversible) | H2O, water + Phenylpyruvate + CO2, carbon dioxide + 1.75173 prot_G00559 → H+, proton + Prephenate | chloroplast | 4.2.1.91, 4.2.1.51 | ATKyr_1_2G28540 | -
prephenate hydro-lyase (decarboxylating; phenylpyruvate-forming) | H+, proton + Prephenate + 61.1372 prot_G00703 → H2O, water + Phenylpyruvate + CO2, carbon dioxide | chloroplast | 4.2.1.91, 4.2.1.51 | ATKyr_1_3G16940 | -
prephenate hydro-lyase (decarboxylating; phenylpyruvate-forming) (reversible) | H2O, water + Phenylpyruvate + CO2, carbon dioxide + 1.6036 prot_G00703 → H+, proton + Prephenate | chloroplast | 4.2.1.91, 4.2.1.51 | ATKyr_1_3G16940 | -
prephenate hydro-lyase (decarboxylating; phenylpyruvate-forming) | H+, proton + Prephenate + 66.3941 prot_G01452 → H2O, water + Phenylpyruvate + CO2, carbon dioxide | chloroplast | 4.2.1.91, 4.2.1.51 | ATKyr_1_5G29430 | -
prephenate hydro-lyase (decarboxylating; phenylpyruvate-forming) (reversible) | H2O, water + Phenylpyruvate + CO2, carbon dioxide + 1.74148 prot_G01452 → H+, proton + Prephenate | chloroplast | 4.2.1.91, 4.2.1.51 | ATKyr_1_5G29430 | -

Genes: ATKyr_1_1G17080, ATKyr_1_2G28540, ATKyr_1_3G16940, ATKyr_1_5G29430